Histidine metabolism - Arthrobacter sp. TES
KEGG pathway artt00340
Organism: Arthrobacter sp. TES (Prokaryotes > Bacteria > Actinomycetota > Arthrobacter)
Derived from the reference map by orthology, which does not show that the pathway is active here.
Only part of this genome's gene assignments is listed here.
Class: Metabolism > Amino acid metabolism

[Histidine biosynthesis, PRPP => histidine (module M00026, complete in this genome)]
(1) 5-Phospho-alpha-D-ribose 1-diphosphate <=> 1-(5-Phospho-D-ribosyl)-ATP. Reaction R01071.
(2) 1-(5-Phospho-D-ribosyl)-ATP => Phosphoribosyl-AMP. Reaction R04035.
(3) Phosphoribosyl-AMP => 5-(5-Phospho-D-ribosylaminoformimino)-1-(5-phosphoribosyl)-imidazole-4-carboxamide. Phosphoribosyl-AMP + H2O <=> 5-(5-Phospho-D-ribosylaminoformimino)-1-(5-phosphoribosyl)-imidazole-4-carboxamide (R04037, EC 3.5.4.19). Catalysed by phosphoribosyl-AMP cyclohydrolase: hisI (IG195_18940).
(4) 5-(5-Phospho-D-ribosylaminoformimino)-1-(5-phosphoribosyl)-imidazole-4-carboxamide => N-(5'-Phospho-D-1'-ribulosylformimino)-5-amino-1-(5''-phospho-D-ribosyl)-4-imidazolecarboxamide. Reaction R04640.
(5) N-(5'-Phospho-D-1'-ribulosylformimino)-5-amino-1-(5''-phospho-D-ribosyl)-4-imidazolecarboxamide => D-erythro-1-(Imidazol-4-yl)glycerol 3-phosphate. N-(5'-Phospho-D-1'-ribulosylformimino)-5-amino-1-(5''-phospho-D-ribosyl)-4-imidazolecarboxamide + L-Glutamine <=> D-erythro-1-(Imidazol-4-yl)glycerol 3-phosphate + 1-(5'-Phosphoribosyl)-5-amino-4-imidazolecarboxamide + L-Glutamate (R04558, EC 4.3.2.10). Catalysed by imidazole glycerol-phosphate synthase subunit HisF: hisF (IG195_18950); imidazole glycerol-phosphate synthase subunit HisH: hisH (IG195_00855).
(6) D-erythro-1-(Imidazol-4-yl)glycerol 3-phosphate => 3-(Imidazol-4-yl)-2-oxopropyl phosphate. Reaction R03457.
(7) 3-(Imidazol-4-yl)-2-oxopropyl phosphate <=> L-Histidinol phosphate. Reaction R03243.
(8) L-Histidinol phosphate => L-Histidinol. L-Histidinol phosphate + H2O <=> L-Histidinol + Orthophosphate (R03013, EC 3.1.3.15). Catalysed by histidinol-phosphatase: hisN (IG195_14820).
(9) L-Histidinol => L-Histidinal. L-Histidinol + NAD+ <=> L-Histidinal + NADH + H+ (R03012, EC 1.1.1.23). Catalysed by histidinol dehydrogenase: hisD (IG195_00215).
(10) L-Histidinal => L-Histidine. L-Histidinal + H2O + NAD+ <=> L-Histidine + NADH + H+ (R01163, EC 1.1.1.23). Catalysed by histidinol dehydrogenase: hisD.

[Histidine degradation, histidine => N-formiminoglutamate => glutamate (module M00045, complete in this genome)]
(1) L-Histidine => Urocanate. L-Histidine <=> Urocanate + Ammonia (R01168, EC 4.3.1.3). Catalysed by histidine ammonia-lyase: hutH (IG195_06015).
(2) Urocanate => 4-Imidazolone-5-propanoate. Reaction R02914.
(3) 4-Imidazolone-5-propanoate => N-Formimino-L-glutamate. 4-Imidazolone-5-propanoate + H2O <=> N-Formimino-L-glutamate (R02288, EC 3.5.2.7). Catalysed by imidazolonepropionase: IG195_01520.
(4) N-Formimino-L-glutamate => N-Formyl-L-glutamate. Reaction R02286.
(5) N-Formyl-L-glutamate => L-Glutamate. Reaction R00525.
- Alternative to steps 4-5: N-Formimino-L-glutamate => L-Glutamate. N-Formimino-L-glutamate + H2O <=> L-Glutamate + Formamide (R02285, EC 3.5.3.8). Catalysed by formiminoglutamase: hutG (IG195_05990).

[Modules complete in this genome]
- Histidine biosynthesis, PRPP => histidine (M00026)
- Histidine degradation, histidine => N-formiminoglutamate => glutamate (M00045)
